Model Exported from COBRA Toolbox (emilpaulitz/PCM): MetaCyc:NAD salvage (plants)
Organism: an organism or community that the file does not name
6 reactions and 39 genes.

1. nicotinamide ribonucleotide phosphohydrolase (R02323), EC 3.1.3.5
   H2O, water + Nicotinamide D-ribonucleotide => Orthophosphate + Nicotinamide-beta-riboside  (chloroplast)
   Genes: lcl_JAFBII010000007.1_prot_KAH7676296.1_87
   Note: Evidence and GPR from Uniprot or BRENDA

2. ATP:beta-D-ribosylnicotinate 5-phosphotransferase (R03347), EC 2.7.1.173
   Adenosine 5-triphosphate + Nicotinate D-ribonucleoside => Adenosine 5-diphosphate + H+, proton + Nicotinic acid ribonucleotide  (chloroplast)
   Genes: lcl_JAFBII010000006.1_prot_KAH7678848.1_353 or lcl_JAFBII010000008.1_prot_KAH7673829.1_536 or lcl_JAFBII010000008.1_prot_KAH7673830.1_537
   Note: Evidence and GPR from Uniprot or BRENDA

3. nicotinamide amidohydrolase (R01268), EC 3.5.1.19
   H2O, water + H+, proton + Nicotinamide => Ammonia + Nicotinate  (chloroplast)
   Genes: GRMZM2G022192_T01.CDS or GRMZM5G819320_T01.CDS or GRMZM2G022192_T03.CDS or GRMZM5G819320_T02.CDS or GRMZM2G022192_T02.CDS or GRMZM2G443495_T02.CDS or GRMZM2G053466_T07.CDS or GRMZM2G169087_T01.CDS or GRMZM2G117614_T01.CDS or GRMZM2G053466_T08.CDS or GRMZM2G117614_T04.CDS or GRMZM2G111309_T01.CDS or GRMZM2G053466_T04.CDS or GRMZM2G443495_T04.CDS or GRMZM2G443495_T05.CDS or GRMZM2G159542_T02.CDS or GRMZM2G117614_T03.CDS or GRMZM2G443495_T01.CDS or GRMZM2G053466_T03.CDS or GRMZM2G159542_T01.CDS or GRMZM2G053466_T01.CDS or GRMZM2G053466_T02.CDS or GRMZM2G103825_T01.CDS or GRMZM2G023023_T01.CDS or GRMZM2G053466_T06.CDS or GRMZM2G443495_T03.CDS or GRMZM2G117614_T02.CDS or GRMZM2G053466_T05.CDS
   Note: Evidence and GPR from Uniprot or BRENDA

4. 5-phospho-alpha-D-ribose 1-diphosphate:nicotinate ligase (ADP, diphosphate-forming) (R01724), EC 6.3.4.21
   H2O, water + Adenosine 5-triphosphate + 5-Phosphoribosyl 1-pyrophosphate + Nicotinate => Adenosine 5-diphosphate + Orthophosphate + Diphosphate, Pyrophosphate + H+, proton + Nicotinic acid ribonucleotide  (chloroplast)
   Genes: Potri.007G045400 or Potri.005G139800
   Note: Evidence and GPR from Uniprot or BRENDA

5. ATP:nicotinamide-nucleotide adenylyltransferase (R03005), EC 2.7.7.1, 2.7.7.18
   Adenosine 5-triphosphate + H+, proton + Nicotinic acid ribonucleotide => Diphosphate, Pyrophosphate + Deamino-NAD+  (chloroplast)
   Genes: Potri.005G032300 or Potri.013G021900 or Potri.T047200
   Note: Evidence and GPR from Uniprot or BRENDA

6. deamido-NAD+:L-glutamine amido-ligase (AMP-forming) (R00257), EC 6.3.5.1
   H2O, water + Adenosine 5-triphosphate + Glutamine + Deamino-NAD+ => NAD+ + Diphosphate, Pyrophosphate + Adenosine 5-monophosphate + Glutamate + H+, proton  (chloroplast)
   Genes: Potri.003G143700 or Potri.001G087400
   Note: Evidence and GPR from Uniprot or BRENDA